A KEGG organism pathway
Organism: Salmonella enterica subsp. enterica serovar Thompson (Prokaryotes > Bacteria > Enterobacteria > Salmonella) (part 8 of 10)
Projected from a reference pathway through KEGG orthologs, so not all of it need apply to this organism.

## Further reactions
  Deoxyadenosine <=> Adenine. Deoxyadenosine + Orthophosphate <=> Adenine + 2-Deoxy-D-ribose 1-phosphate (R02557, EC 2.4.2.1). Catalysed by purine-nucleoside phosphorylase: IA1_12095; purine-nucleoside phosphorylase: deoD.
  ATP <=> dATP. ATP + Formate <=> dATP + CO2 + H2O (R11634, EC 1.1.98.6). Catalysed by ribonucleoside-triphosphate reductase (formate): IA1_21705.
  Sulfite <=> Hydrogen sulfide. Sulfite + 3 NADH + 3 H+ <=> Hydrogen sulfide + 3 NAD+ + 3 H2O (R10146). Catalysed by anaerobic sulfite reductase subunit C: IA1_12750; anaerobic sulfite reductase subunit A: IA1_12740; anaerobic sulfite reductase subunit B: IA1_12745.
  Dimethyl sulfide <=> Dimethyl sulfoxide. Dimethyl sulfide + Menaquinone + H2O <=> Dimethyl sulfoxide + Menaquinol (R09501, EC 1.8.5.3). Catalysed by anaerobic dimethyl sulfoxide reductase subunit A: IA1_04695, IA1_20975; anaerobic dimethyl sulfoxide reductase subunit B: IA1_04700, IA1_07405, IA1_20980; anaerobic dimethyl sulfoxide reductase subunit C: IA1_04705, IA1_20985.
  L-Methionine <=> L-Methionine S-oxide. L-Methionine + Thioredoxin disulfide + H2O <=> L-Methionine S-oxide + Thioredoxin (R02025, EC 1.8.4.14). Catalysed by L-methionine (R)-S-oxide reductase: IA1_09170.
  Cob(I)yrinate a,c diamide <=> Adenosyl cobyrinate a,c diamide. Cob(I)yrinate a,c diamide + ATP <=> Adenosyl cobyrinate a,c diamide + Triphosphate (R05220, EC 2.5.1.17). Catalysed by cob(I)alamin adenosyltransferase: IA1_08530.
  1-(5'-Phosphoribosyl)-5-amino-4-imidazolecarboxamide <=> 5-Amino-4-imidazolecarboxyamide. 1-(5'-Phosphoribosyl)-5-amino-4-imidazolecarboxamide + Diphosphate <=> 5-Amino-4-imidazolecarboxyamide + 5-Phospho-alpha-D-ribose 1-diphosphate (R04378, EC 2.4.2.7). Catalysed by adenine phosphoribosyltransferase: IA1_02560.
  IMP <=> Inosine. ATP + Inosine <=> ADP + IMP (R01131, EC 2.7.1.73). Catalysed by inosine kinase: IA1_02600.
  Hypoxanthine <=> Deoxyinosine. Deoxyinosine + Orthophosphate <=> Hypoxanthine + 2-Deoxy-D-ribose 1-phosphate (R02748, EC 2.4.2.1). Catalysed by purine-nucleoside phosphorylase: IA1_12095; purine-nucleoside phosphorylase: deoD.
  IMP <=> Hypoxanthine. IMP + Diphosphate <=> Hypoxanthine + 5-Phospho-alpha-D-ribose 1-diphosphate (R01132, EC 2.4.2.8). Catalysed by hypoxanthine phosphoribosyltransferase: IA1_00905.
  IMP <=> GMP. IMP + Ammonia + NADP+ <=> GMP + NADPH + H+ (R01134, EC 1.7.1.7). Catalysed by GMP reductase: IA1_00720.
  Dimethylallyl diphosphate <=> tRNA containing 6-isopentenyladenosine. Dimethylallyl diphosphate + tRNA adenine <=> Diphosphate + tRNA containing 6-isopentenyladenosine (R01122, EC 2.5.1.75). Catalysed by tRNA dimethylallyltransferase: miaA (IA1_21250).
  3-Methyl-2-oxobutanoic acid <=> L-Valine. L-Valine + Pyruvate <=> 3-Methyl-2-oxobutanoic acid + L-Alanine (R01215, EC 2.6.1.66). Catalysed by valine--pyruvate aminotransferase: avtA (IA1_17800); alanine-synthesizing transaminase: IA1_11615.
  2-Oxobutanoate <=> Propanoyl-CoA. 2-Oxobutanoate + CoA <=> Propanoyl-CoA + Formate (R06987, EC 2.3.1.54). Catalysed by formate C-acetyltransferase: IA1_04735, IA1_15680.
  alpha-D-Glucose <=> D-Fructose (R00878, EC 5.3.1.5). Catalysed by xylose isomerase: IA1_17775.
  D-Fructose <=> D-Fructose 6-phosphate. ATP + D-Fructose <=> ADP + D-Fructose 6-phosphate (R00760, EC 2.7.1.4). Catalysed by fructokinase: IA1_02105.
  D-Fructose 1-phosphate <=> Glycerone phosphate. D-Fructose 1-phosphate <=> Glycerone phosphate + D-Glyceraldehyde (R02568, EC 4.1.2.13). Catalysed by fructose-bisphosphate aldolase, class II: IA1_14795; fructose-bisphosphate aldolase, class I: IA1_10705.
  D-Fructose 1-phosphate <=> D-Fructose 1,6-bisphosphate. ATP + D-Fructose 1-phosphate <=> ADP + D-Fructose 1,6-bisphosphate (R13203, EC 2.7.1.56). Catalysed by 1-phosphofructokinase: fruK (IA1_11035).
  D-Mannose <=> D-Mannose 6-phosphate. Protein N(pi)-phospho-L-histidine + D-Mannose <=> Protein histidine + D-Mannose 6-phosphate (R02630, EC 2.7.1.191). Catalysed by mannose PTS system EIIAB component: IA1_09085; mannose PTS system EIIC component: IA1_09090; mannose PTS system EIID component: IA1_09095.
  D-Fructose <=> D-Fructose 1-phosphate. Protein N(pi)-phospho-L-histidine + D-Fructose <=> Protein histidine + D-Fructose 1-phosphate (R03232, EC 2.7.1.202). Catalysed by fructose PTS system EIIBC or EIIC component: IA1_11030, IA1_15750, IA1_18750.
  alpha-D-Glucose <=> beta-D-Glucose (R01602, EC 5.1.3.3). Catalysed by aldose 1-epimerase: galM, IA1_19535.
  beta-D-Glucose <=> beta-D-Glucose 6-phosphate. ATP + beta-D-Glucose <=> ADP + beta-D-Glucose 6-phosphate (R01600, EC 2.7.1.2). Catalysed by glucokinase: glk.
  alpha-D-Glucose 6-phosphate <=> alpha-D-Glucose. Protein N(pi)-phospho-L-histidine + D-Glucose <=> Protein histidine + alpha-D-Glucose 6-phosphate (R02738, EC 2.7.1.199). Catalysed by sugar PTS system EIIA component: IA1_12155; glucose PTS system EIICB or EIICBA component: IA1_05930; maltose/glucose PTS system EIICB component: IA1_07235.
  CTP <=> CMP. CTP + H2O <=> CMP + Diphosphate (R00515, EC 3.6.1.65, 3.6.1.9, 3.6.1.-). Catalysed by nucleoside triphosphate diphosphatase: mazG; nucleoside triphosphate pyrophosphatase: IA1_16340; (d)CTP diphosphatase: IA1_06420.
  CMP <=> Cytosine. CMP + H2O <=> Cytosine + D-Ribose 5-phosphate (R00510, EC 3.2.2.10). Catalysed by pyrimidine/purine-5'-nucleotide nucleosidase: IA1_14285.
  CMP <=> Cytidine. CMP + H2O <=> Cytidine + Orthophosphate (R00511, EC 3.1.3.5, 3.1.3.-). Catalysed by 5'-nucleotidase: IA1_03535; 5'/3'-nucleotidase: surE; pyrimidine 5'-nucleotidase: IA1_22270; 5'-nucleotidase / UDP-sugar diphosphatase: ushA.
  Cytidine <=> Uridine. Cytidine + H2O <=> Uridine + Ammonia (R01878, EC 3.5.4.5). Catalysed by cytidine deaminase: IA1_10920.
  Uridine <=> Uracil. Uridine + H2O <=> Uracil + D-Ribose (R01080, EC 3.2.2.3, 3.2.2.8). Catalysed by pyrimidine-specific ribonucleoside hydrolase: rihA (IA1_03460); non-specific riboncleoside hydrolase: IA1_00260.
  Uracil <=> Cytosine. Cytosine + H2O <=> Uracil + Ammonia (R00974, EC 3.5.4.1). Catalysed by cytosine/creatinine deaminase: IA1_16150.
  Cytidine <=> Cytosine. Cytidine + H2O <=> Cytosine + D-Ribose (R02137, EC 3.2.2.8). Catalysed by pyrimidine-specific ribonucleoside hydrolase: rihA; non-specific riboncleoside hydrolase: IA1_00260.
  Cytidine <=> Cytosine. Cytidine + Orthophosphate <=> Cytosine + alpha-D-Ribose 1-phosphate (R02296, EC 2.4.2.2). Catalysed by purine/pyrimidine-nucleoside phosphorylase: IA1_02095.
  CMP <=> Cytidine. ATP + Cytidine <=> ADP + CMP (R00513, EC 2.7.1.48). Catalysed by uridine kinase: IA1_10550.
  CMP <=> Cytidine. UTP + Cytidine <=> UDP + CMP (R00516). Catalysed by uridine kinase: IA1_10550.
  CMP <=> Cytidine. GTP + Cytidine <=> GDP + CMP (R00517, EC 2.7.1.48). Catalysed by uridine kinase: IA1_10550.
  CMP <=> Cytidine. dATP + Cytidine <=> dADP + CMP (R01548). Catalysed by uridine kinase: IA1_10550.
  CMP <=> Cytidine. dGTP + Cytidine <=> dGDP + CMP (R02091). Catalysed by uridine kinase: IA1_10550.
  CMP <=> Cytidine. dCTP + Cytidine <=> dCDP + CMP (R02371). Catalysed by uridine kinase: IA1_10550.
  CMP <=> Cytidine. dUTP + Cytidine <=> dUDP + CMP (R02372). Catalysed by uridine kinase: IA1_10550.
  CDP <=> CMP. ATP + CMP <=> ADP + CDP (R00512, EC 2.7.4.25). Catalysed by CMP/dCMP kinase: cmk (IA1_04770).
  dCTP <=> dCMP. dCTP + H2O <=> dCMP + Diphosphate (R01668, EC 3.6.1.65). Catalysed by (d)CTP diphosphatase: IA1_06420.
  dCTP <=> dUTP. dCTP + H2O <=> dUTP + Ammonia (R02325, EC 3.5.4.13). Catalysed by dCTP deaminase: IA1_10545.
  dUDP <=> dUMP. ATP + dUMP <=> ADP + dUDP (R02098, EC 2.7.4.9). Catalysed by dTMP kinase: IA1_05915.
  dUTP <=> UTP. UTP + Formate <=> dUTP + CO2 + H2O (R11635, EC 1.1.98.6). Catalysed by ribonucleoside-triphosphate reductase (formate): IA1_21705.
  CTP <=> dCTP. CTP + Formate <=> dCTP + CO2 + H2O (R11636, EC 1.1.98.6). Catalysed by ribonucleoside-triphosphate reductase (formate): IA1_21705.
  Glutaconyl-1-CoA <=> Crotonoyl-CoA. Glutaconyl-1-CoA <=> Crotonoyl-CoA + CO2 (R03028, EC 1.3.8.6, 7.2.4.5). Catalysed by carboxybiotin decarboxylase: IA1_00275, IA1_03910, IA1_16235.
  D-Lysine <=> Cadaverine. D-Lysine <=> Cadaverine + CO2 (R12305, EC 4.1.1.116). Catalysed by D-ornithine/D-lysine decarboxylase: IA1_11770.
  L-Serine <=> D-Serine (R00589, EC 5.1.1.10). Catalysed by amino-acid racemase: IA1_14520.
  D-Serine <=> Pyruvate. D-Serine <=> Pyruvate + Ammonia (R00221, EC 4.3.1.18). Catalysed by D-serine dehydratase: IA1_18490.
  L-Serine <=> Dehydroalanine. L-Serine <=> Dehydroalanine + H2O (R00590, EC 4.3.1.17). Catalysed by L-serine dehydratase: IA1_09070, IA1_10990, IA1_14295, IA1_15675.
  L-Serine <=> 5,10-Methylenetetrahydromethanopterin. L-Serine + 5,6,7,8-Tetrahydromethanopterin <=> 5,10-Methylenetetrahydromethanopterin + Glycine + H2O (R09099, EC 2.1.2.1). Catalysed by glycine hydroxymethyltransferase: glyA.
  D-Glycerate <=> 2-Hydroxy-3-oxopropanoate. D-Glycerate + NAD+ <=> 2-Hydroxy-3-oxopropanoate + NADH + H+ (R01745, EC 1.1.1.60). Catalysed by 2-hydroxy-3-oxopropionate reductase: IA1_02745, garR (IA1_15715).
  D-Glycerate <=> 2-Hydroxy-3-oxopropanoate. D-Glycerate + NADP+ <=> 2-Hydroxy-3-oxopropanoate + NADPH + H+ (R01747, EC 1.1.1.60). Catalysed by 2-hydroxy-3-oxopropionate reductase: IA1_02745, garR.
  Chitobiose <=> N-Acetyl-D-glucosamine. Chitobiose + H2O <=> 2 N-Acetyl-D-glucosamine (R00022, EC 3.2.1.52). Catalysed by beta-N-acetylhexosaminidase: IA1_05960.
  Uroporphyrinogen I <=> Coproporphyrinogen I. Uroporphyrinogen I <=> Coproporphyrinogen I + 4 CO2 (R04972, EC 4.1.1.37). Catalysed by uroporphyrinogen decarboxylase: hemE.
  Heme <=> Heme O. Heme + H2O + trans,trans-Farnesyl diphosphate <=> Heme O + Diphosphate (R07411, EC 2.5.1.141). Catalysed by heme o synthase: IA1_02345.
  Hydroxyproline <=> L-1-Pyrroline-3-hydroxy-5-carboxylate. Hydroxyproline + NAD+ <=> L-1-Pyrroline-3-hydroxy-5-carboxylate + NADH + H+ (R03291, EC 1.5.1.2). Catalysed by pyrroline-5-carboxylate reductase: IA1_02070.
  Hydroxyproline <=> L-1-Pyrroline-3-hydroxy-5-carboxylate. Hydroxyproline + NADP+ <=> L-1-Pyrroline-3-hydroxy-5-carboxylate + NADPH + H+ (R03293, EC 1.5.1.2). Catalysed by pyrroline-5-carboxylate reductase: IA1_02070.
  alpha-D-Ribose 1-phosphate <=> D-Ribose 5-phosphate (R01057, EC 5.4.2.2, 5.4.2.7). Catalysed by phosphoglucomutase: IA1_03620; phosphopentomutase: IA1_22320.
  UMP <=> UTP. UTP + H2O <=> UMP + Diphosphate (R00662, EC 3.6.1.9, 3.6.1.-). Catalysed by nucleoside triphosphate diphosphatase: mazG; nucleoside triphosphate pyrophosphatase: IA1_16340; UTP pyrophosphatase: IA1_15580.
  UMP <=> Uridine. UMP + H2O <=> Uridine + Orthophosphate (R00963, EC 3.1.3.5, 3.1.3.-). Catalysed by 5'-nucleotidase: IA1_03535; 5'/3'-nucleotidase: surE; pyrimidine 5'-nucleotidase: IA1_22270; 5'-nucleotidase / UDP-sugar diphosphatase: ushA.
  UMP <=> Uracil. UMP + Diphosphate <=> Uracil + 5-Phospho-alpha-D-ribose 1-diphosphate (R00966, EC 2.4.2.9). Catalysed by uracil phosphoribosyltransferase: upp (IA1_12485).
  UMP <=> Uridine. UTP + Uridine <=> UDP + UMP (R00967). Catalysed by uridine kinase: IA1_10550.
  UMP <=> Uridine. GTP + Uridine <=> GDP + UMP (R00968, EC 2.7.1.48). Catalysed by uridine kinase: IA1_10550.
  UMP <=> Uridine. ITP + Uridine <=> IDP + UMP (R00970). Catalysed by uridine kinase: IA1_10550.
  UMP <=> Uridine. dGTP + Uridine <=> dGDP + UMP (R01880). Catalysed by uridine kinase: IA1_10550.
  UMP <=> Uridine. dTTP + Uridine <=> dTDP + UMP (R02097). Catalysed by uridine kinase: IA1_10550.
  UMP <=> Uridine. dCTP + Uridine <=> dCDP + UMP (R02327). Catalysed by uridine kinase: IA1_10550.
  UMP <=> Uridine. dUTP + Uridine <=> dUDP + UMP (R02332). Catalysed by uridine kinase: IA1_10550.
  UMP <=> Uracil. UMP + H2O <=> Uracil + D-Ribose 5-phosphate (R12955, EC 3.2.2.10). Catalysed by pyrimidine/purine-5'-nucleotide nucleosidase: IA1_14285.
  Riboflavin <=> FMN. FMN + H2O <=> Riboflavin + Orthophosphate (R00548, EC 3.1.3.102, 3.1.3.2). Catalysed by acid phosphatase (class B): aphA (IA1_20685); acid phosphatase (class A): IA1_21050; FMN hydrolase / 5-amino-6-(5-phospho-D-ribitylamino)uracil phosphatase: IA1_04420; FMN hydrolase / 5-amino-6-(5-phospho-D-ribitylamino)uracil phosphatase: IA1_19190.
  Thiamin diphosphate <=> Thiamin monophosphate. Thiamin diphosphate + H2O <=> Thiamin monophosphate + Orthophosphate (R00615, EC 3.6.1.-). Catalysed by ribosome biogenesis GTPase / thiamine phosphate phosphatase: IA1_21200.
  Thiamin diphosphate <=> Thiamin triphosphate. Thiamin diphosphate + ADP <=> Thiamin triphosphate + AMP (R11319, EC 2.7.4.3). Catalysed by adenylate kinase: adk.
  Inositol 1-phosphate <=> myo-Inositol. Inositol 1-phosphate + H2O <=> myo-Inositol + Orthophosphate (R01185, EC 3.1.3.25). Catalysed by myo-inositol-1(or 4)-monophosphatase: IA1_12730.
  myo-Inositol <=> 2,4,6/3,5-Pentahydroxycyclohexanone. myo-Inositol + NAD+ <=> 2,4,6/3,5-Pentahydroxycyclohexanone + NADH + H+ (R01183, EC 1.1.1.18). Catalysed by myo-inositol 2-dehydrogenase / D-chiro-inositol 1-dehydrogenase: IA1_21575, IA1_21610.
  2,4,6/3,5-Pentahydroxycyclohexanone <=> 3D-3,5/4-Trihydroxycyclohexane-1,2-dione. 2,4,6/3,5-Pentahydroxycyclohexanone <=> 3D-3,5/4-Trihydroxycyclohexane-1,2-dione + H2O (R02782, EC 4.2.1.44). Catalysed by inosose dehydratase: IA1_21570.
  3D-3,5/4-Trihydroxycyclohexane-1,2-dione <=> 5-Deoxy-D-glucuronate. 3D-3,5/4-Trihydroxycyclohexane-1,2-dione + H2O <=> 5-Deoxy-D-glucuronate (R08603, EC 3.7.1.22). Catalysed by 3D-(3,5/4)-trihydroxycyclohexane-1,2-dione acylhydrolase (decyclizing): IA1_21605.
  5-Deoxy-D-glucuronate <=> 2-Deoxy-5-keto-D-gluconic acid (R08503, EC 5.3.1.30). Catalysed by 5-deoxy-glucuronate isomerase: IA1_21555.
  Menaquinone <=> Menaquinol. Menaquinone + H+ + NADH <=> Menaquinol + NAD+ (R02964, EC 1.6.5.2). Catalysed by NAD(P)H dehydrogenase (quinone): IA1_05505; NAD(P)H dehydrogenase (quinone): IA1_21450.
  2-Polyprenyl-6-methoxyphenol <=> 2-Polyprenyl-6-methoxy-1,4-benzoquinone. 2-Polyprenyl-6-methoxyphenol + Oxygen <=> 2-Polyprenyl-6-methoxy-1,4-benzoquinone + H2O (R08773, EC 1.14.13.-). Catalysed by 2-octaprenyl-6-methoxyphenol hydroxylase: IA1_14740.
  2-Polyprenyl-6-methoxy-1,4-benzoquinone <=> 2-Polyprenyl-3-methyl-6-methoxy-1,4-benzoquinone. 2-Polyprenyl-6-methoxy-1,4-benzoquinone + S-Adenosyl-L-methionine <=> 2-Polyprenyl-3-methyl-6-methoxy-1,4-benzoquinone + S-Adenosyl-L-homocysteine (R08774). Catalysed by demethylmenaquinone methyltransferase / 2-methoxy-6-polyprenyl-1,4-benzoquinol methylase: ubiE.
  2-Polyprenyl-3-methyl-6-methoxy-1,4-benzoquinone <=> 2-Polyprenyl-3-methyl-5-hydroxy-6-methoxy-1,4-benzoquinone. 2-Polyprenyl-3-methyl-6-methoxy-1,4-benzoquinone + Reduced acceptor + Oxygen <=> 2-Polyprenyl-3-methyl-5-hydroxy-6-methoxy-1,4-benzoquinone + Acceptor + H2O (R08775, EC 1.14.13.-). Catalysed by 3-demethoxyubiquinol 3-hydroxylase: ubiF.
  Links Ubiquinol and Ubiquinone. 2 Ubiquinol + Oxygen + 4 H+ <=> 2 Ubiquinone + 2 H2O + 4 H+ (R11325, EC 7.1.1.7). Catalysed by cytochrome bd ubiquinol oxidase subunit I: IA1_01940, IA1_03770, IA1_08895; cytochrome bd ubiquinol oxidase subunit II: IA1_01945, IA1_03775, IA1_08900.
  Links Ubiquinol and Ubiquinone. 2 Ubiquinol + Oxygen + 8 H+ <=> 2 Ubiquinone + 2 H2O + 8 H+ (R11335, EC 7.1.1.3). Catalysed by cytochrome o ubiquinol oxidase subunit II: IA1_02365; cytochrome o ubiquinol oxidase subunit I: IA1_02360.
  meso-2,6-Diaminoheptanedioate <=> UDP-N-acetylmuramoyl-L-alanyl-gamma-D-glutamyl-meso-2,6-diaminopimelate. ATP + UDP-N-acetylmuramoyl-L-alanyl-D-glutamate + meso-2,6-Diaminoheptanedioate <=> ADP + Orthophosphate + UDP-N-acetylmuramoyl-L-alanyl-gamma-D-glutamyl-meso-2,6-diaminopimelate (R02788, EC 6.3.2.13). Catalysed by UDP-N-acetylmuramoyl-L-alanyl-D-glutamate--2,6-diaminopimelate ligase: murE (IA1_00620).
  UDP-N-acetylmuramoyl-L-alanyl-gamma-D-glutamyl-meso-2,6-diaminopimelate <=> UDP-N-acetylmuramoyl-L-alanyl-D-glutamyl-6-carboxy-L-lysyl-D-alanyl-D-alanine. ATP + UDP-N-acetylmuramoyl-L-alanyl-gamma-D-glutamyl-meso-2,6-diaminopimelate + D-Alanyl-D-alanine <=> ADP + Orthophosphate + UDP-N-acetylmuramoyl-L-alanyl-D-glutamyl-6-carboxy-L-lysyl-D-alanyl-D-alanine (R04617, EC 6.3.2.10). Catalysed by UDP-N-acetylmuramoyl-tripeptide--D-alanyl-D-alanine ligase: murF (IA1_00625).
  UDP-N-acetylmuramoyl-L-alanyl-D-glutamyl-6-carboxy-L-lysyl-D-alanyl-D-alanine <=> Undecaprenyl-diphospho-N-acetylmuramoyl-L-alanyl-D-glutamyl-meso-2,6-diaminopimeloyl-D-alanyl-D-alanine. UDP-N-acetylmuramoyl-L-alanyl-D-glutamyl-6-carboxy-L-lysyl-D-alanyl-D-alanine + di-trans,poly-cis-Undecaprenyl phosphate <=> UMP + Undecaprenyl-diphospho-N-acetylmuramoyl-L-alanyl-D-glutamyl-meso-2,6-diaminopimeloyl-D-alanyl-D-alanine (R05630, EC 2.7.8.13). Catalysed by phospho-N-acetylmuramoyl-pentapeptide-transferase: mraY (IA1_00630).
  Undecaprenyl-diphospho-N-acetylmuramoyl-L-alanyl-D-glutamyl-meso-2,6-diaminopimeloyl-D-alanyl-D-alanine <=> Undecaprenyl-diphospho-N-acetylmuramoyl-(N-acetylglucosamine)-L-alanyl-D-glutamyl-meso-2,6-diaminopimeloyl-D-alanyl-D-alanine. Undecaprenyl-diphospho-N-acetylmuramoyl-L-alanyl-D-glutamyl-meso-2,6-diaminopimeloyl-D-alanyl-D-alanine + UDP-N-acetyl-alpha-D-glucosamine <=> Undecaprenyl-diphospho-N-acetylmuramoyl-(N-acetylglucosamine)-L-alanyl-D-glutamyl-meso-2,6-diaminopimeloyl-D-alanyl-D-alanine + UDP (R05032, EC 2.4.1.227). Catalysed by UDP-N-acetylglucosamine--N-acetylmuramyl-(pentapeptide) pyrophosphoryl-undecaprenol N-acetylglucosamine transferase: murG (IA1_00645).
  UDP-glucose <=> D-Glucose 1-phosphate. UDP-glucose + H2O <=> UMP + D-Glucose 1-phosphate (R00287, EC 3.6.1.9). Catalysed by nucleoside triphosphate diphosphatase: mazG.
  Sucrose <=> D-Glucose + D-Fructose. Sucrose + H2O <=> D-Fructose + D-Glucose (R00801, EC 3.2.1.20). Catalysed by alpha-glucosidase: IA1_02150.
  alpha,alpha-Trehalose <=> D-Glucose. alpha,alpha-Trehalose + H2O <=> 2 D-Glucose (R00010, EC 3.2.1.28). Catalysed by alpha,alpha-trehalase: treA (IA1_08915), treF (IA1_17480).
  UDP-glucose <=> alpha,alpha'-Trehalose 6-phosphate. UDP-glucose + alpha-D-Glucose 6-phosphate <=> UDP + alpha,alpha'-Trehalose 6-phosphate (R02737, EC 2.4.1.15). Catalysed by trehalose 6-phosphate synthase: IA1_09585.
  alpha,alpha'-Trehalose 6-phosphate <=> D-Glucose. H2O + alpha,alpha'-Trehalose 6-phosphate <=> D-Glucose + D-Glucose 6-phosphate (R00837, EC 3.2.1.93). Catalysed by trehalose-6-phosphate hydrolase: IA1_21710.
  alpha,alpha'-Trehalose 6-phosphate <=> alpha,alpha-Trehalose. alpha,alpha'-Trehalose 6-phosphate + H2O <=> alpha,alpha-Trehalose + Orthophosphate (R02778, EC 3.1.3.12). Catalysed by trehalose 6-phosphate phosphatase: IA1_09590.
  UDP-glucose <=> Cellulose. UDP-glucose + Cellulose <=> UDP + Cellulose (R02889, EC 2.4.1.12). Catalysed by cellulose synthase (UDP-forming): bcsA (IA1_17560).
  Cellobiose <=> D-Glucose. Cellobiose + H2O <=> 2 D-Glucose (R00306, EC 3.2.1.21). Catalysed by beta-glucosidase: IA1_10835.
  Cellodextrin <=> Cellobiose. Cellodextrin + (n-2) H2O <=> (n-2) D-Glucose + Cellobiose (R02887, EC 3.2.1.21). Catalysed by beta-glucosidase: IA1_10835.
  beta-D-Glucoside <=> D-Glucose. beta-D-Glucoside + H2O <=> D-Glucose + ROH (R03527, EC 3.2.1.21). Catalysed by beta-glucosidase: IA1_10835.
  D-Glucarate <=> 5-Dehydro-4-deoxy-D-glucarate. D-Glucarate <=> 5-Dehydro-4-deoxy-D-glucarate + H2O (R02752, EC 4.2.1.40). Catalysed by glucarate dehydratase: gudD (IA1_14245).
  5-Dehydro-4-deoxy-D-glucarate <=> 2-Hydroxy-3-oxopropanoate. 5-Dehydro-4-deoxy-D-glucarate <=> Pyruvate + 2-Hydroxy-3-oxopropanoate (R02754, EC 4.1.2.20). Catalysed by 2-dehydro-3-deoxyglucarate aldolase: IA1_15720.
  D-Glucarate <=> 2-Dehydro-3-deoxy-D-glucarate. D-Glucarate <=> 2-Dehydro-3-deoxy-D-glucarate + H2O (R08056, EC 4.2.1.40). Catalysed by glucarate dehydratase: gudD.
  L-Gulonate <=> D-Fructuronate. L-Gulonate + NAD+ <=> D-Fructuronate + NADH + H+ (R10848, EC 1.1.1.380). Catalysed by L-gulonate 5-dehydrogenase: IA1_07450.
  3-Dehydro-L-gulonate <=> (4R,5S)-4,5,6-Trihydroxy-2,3-dioxohexanoate. 3-Dehydro-L-gulonate + NAD+ <=> (4R,5S)-4,5,6-Trihydroxy-2,3-dioxohexanoate + NADH + H+ (R02637, EC 1.1.1.130). Catalysed by 3-dehydro-L-gulonate 2-dehydrogenase: IA1_17815.
  3-Dehydro-L-gulonate <=> (4R,5S)-4,5,6-Trihydroxy-2,3-dioxohexanoate. 3-Dehydro-L-gulonate + NADP+ <=> (4R,5S)-4,5,6-Trihydroxy-2,3-dioxohexanoate + NADPH + H+ (R02639, EC 1.1.1.130). Catalysed by 3-dehydro-L-gulonate 2-dehydrogenase: IA1_17815.
  3-Dehydro-L-gulonate <=> 3-Dehydro-L-gulonate 6-phosphate. 3-Dehydro-L-gulonate + ATP <=> 3-Dehydro-L-gulonate 6-phosphate + ADP (R07127, EC 2.7.1.53). Catalysed by L-xylulokinase: IA1_17845.
  L-Xylulose <=> L-Xylulose 5-phosphate. ATP + L-Xylulose <=> ADP + L-Xylulose 5-phosphate (R01901, EC 2.7.1.53). Catalysed by L-xylulokinase: IA1_17845.
  L-Xylulose <=> L-Xylulose 1-phosphate. ATP + L-Xylulose <=> ADP + L-Xylulose 1-phosphate (R01902, EC 2.7.1.5). Catalysed by rhamnulokinase: rhaB (IA1_19685).
  L-Xylulose 1-phosphate <=> Glycolaldehyde. L-Xylulose 1-phosphate <=> Glycerone phosphate + Glycolaldehyde (R01785, EC 4.1.2.19). Catalysed by rhamnulose-1-phosphate aldolase: IA1_19675.
  L-Arabinose <=> L-Ribulose (R01761, EC 5.3.1.4). Catalysed by L-arabinose isomerase: IA1_00510.
  O-Succinyl-L-homoserine <=> 2-Oxobutanoate. O-Succinyl-L-homoserine + H2O <=> 2-Oxobutanoate + Succinate + Ammonia (R00999, EC 2.5.1.48). Catalysed by cystathionine gamma-synthase: IA1_19950.
  O-Succinyl-L-homoserine <=> L-Homocysteine. O-Succinyl-L-homoserine + Hydrogen sulfide <=> L-Homocysteine + Succinate (R01288, EC 2.5.1.48). Catalysed by cystathionine gamma-synthase: IA1_19950.
  Indolepyruvate <=> Indole-3-acetaldehyde. Indolepyruvate <=> Indole-3-acetaldehyde + CO2 (R01974, EC 4.1.1.74). Catalysed by indolepyruvate decarboxylase: IA1_12005.
  3,4-Dihydroxyphenylacetaldehyde <=> 3,4-Dihydroxyphenylacetate. 3,4-Dihydroxyphenylacetaldehyde + NAD+ + H2O <=> 3,4-Dihydroxyphenylacetate + NADH + H+ (R03300, EC 1.2.1.39). Catalysed by phenylacetaldehyde dehydrogenase: IA1_15105.
  3-Hydroxyanthranilate <=> Cinnavalininate. 2 3-Hydroxyanthranilate + 4 Oxygen <=> Cinnavalininate + 2 Superoxide + 2 Hydrogen peroxide + 2 H+ (R02670, EC 1.11.1.21, 1.11.1.6). Catalysed by catalase: katE (IA1_06505); catalase-peroxidase: IA1_19985.
  Nicotinate D-ribonucleotide <=> Nicotinate. Nicotinate D-ribonucleotide + Diphosphate + ADP + Orthophosphate <=> Nicotinate + 5-Phospho-alpha-D-ribose 1-diphosphate + ATP + H2O + H+ (R01724, EC 6.3.4.21). Catalysed by nicotinate phosphoribosyltransferase: IA1_04895.
  Nicotinate <=> Nicotinamide. Nicotinamide + H2O <=> Nicotinate + Ammonia (R01268, EC 3.5.1.19). Catalysed by nicotinamidase/pyrazinamidase: IA1_06380.
  Nicotinate D-ribonucleotide <=> Deamino-NAD+. Deamino-NAD+ + H2O <=> AMP + Nicotinate D-ribonucleotide (R03004, EC 3.6.1.22, 3.6.1.9). Catalysed by NAD+ diphosphatase: nudC (IA1_20260); nucleoside triphosphate diphosphatase: mazG.
  Nicotinate D-ribonucleotide <=> Nicotinate D-ribonucleoside. Nicotinate D-ribonucleotide + H2O <=> Nicotinate D-ribonucleoside + Orthophosphate (R03346, EC 3.1.3.5). Catalysed by 5'-nucleotidase: IA1_03535; 5'/3'-nucleotidase: surE; 5'-nucleotidase / UDP-sugar diphosphatase: ushA.
  Nicotinate D-ribonucleoside <=> Nicotinate. Nicotinate D-ribonucleoside + Orthophosphate <=> Nicotinate + alpha-D-Ribose 1-phosphate + H+ (R02295, EC 2.4.2.1). Catalysed by purine-nucleoside phosphorylase: IA1_12095; purine-nucleoside phosphorylase: deoD.
  NAD+ <=> NADP+. ATP + NAD+ <=> ADP + NADP+ (R00104, EC 2.7.1.23). Catalysed by NAD+ kinase: ppnK (IA1_13130).
  NAD+ <=> NADP+. NADPH + NAD+ <=> NADP+ + NADH (R00112, EC 1.6.1.1). Catalysed by NAD(P) transhydrogenase: IA1_20075.
  NAD+ <=> Nicotinamide. NAD+ + Histone N6-acetyl-L-lysine + H2O <=> Nicotinamide + Histone-L-lysine + O-Acetyl-ADP-ribose + H+ (R10633, EC 2.3.1.286). Catalysed by NAD-dependent protein deacetylase/lipoamidase: IA1_06020.
  NAD+ <=> Nicotinamide. NAD+ + Protein N6-acetyl-L-lysine + H2O <=> Nicotinamide + Protein lysine + O-Acetyl-ADP-ribose + H+ (R10634, EC 2.3.1.286). Catalysed by NAD-dependent protein deacetylase/lipoamidase: IA1_06020.
  NAD+ <=> NADP+. NADPH + NAD+ + H+ <=> NADP+ + NADH + H+ (R13176, EC 7.1.1.1). Catalysed by proton-translocating NAD(P)+ transhydrogenase subunit alpha: pntA (IA1_07310); proton-translocating NAD(P)+ transhydrogenase subunit beta: pntB (IA1_07315).
  dGDP <=> dGTP. dGTP + Pyruvate <=> dGDP + Phosphoenolpyruvate (R01858, EC 2.7.1.40). Catalysed by pyruvate kinase: IA1_06795, IA1_09390.
  dGDP <=> dGMP. ATP + dGMP <=> ADP + dGDP (R02090, EC 2.7.4.8). Catalysed by guanylate kinase: gmk.
  dCDP <=> dCMP. ATP + dCMP <=> ADP + dCDP (R01665, EC 2.7.4.25). Catalysed by CMP/dCMP kinase: cmk.
  2-(alpha-D-Mannosyl)-3-phosphoglycerate <=> 2-O-(alpha-D-Mannosyl)-D-glycerate. 2-(alpha-D-Mannosyl)-3-phosphoglycerate + H2O <=> 2-O-(alpha-D-Mannosyl)-D-glycerate + Orthophosphate (R05790, EC 3.1.3.70). Catalysed by mannosyl-3-phosphoglycerate phosphatase: IA1_09860.
  L-Alanine <=> D-Alanine (R00401, EC 5.1.1.1). Catalysed by alanine racemase: IA1_08945, alr (IA1_20675).
  Formate <=> CO2. Formate + NAD+ <=> H+ + CO2 + NADH (R00519, EC 1.17.1.9). Catalysed by formate dehydrogenase major subunit: IA1_19625, IA1_19630; formate dehydrogenase iron-sulfur subunit: IA1_19620; formate dehydrogenase subunit gamma: IA1_19615.
  L-Citrulline <=> L-Arginine. L-Arginine + H2O <=> L-Citrulline + Ammonia (R00552, EC 3.5.3.6). Catalysed by arginine deiminase: IA1_21770.
  L-Arginine <=> D-Arginine (R00567, EC 5.1.1.10). Catalysed by amino-acid racemase: IA1_14520.
  Indole <=> L-Tryptophan. L-Serine + Indole <=> L-Tryptophan + H2O (R00674, EC 4.2.1.20). Catalysed by tryptophan synthase alpha chain: IA1_08570; tryptophan synthase beta chain: IA1_08565.
  3-Dehydroshikimate <=> Shikimate. Shikimate + NAD+ <=> 3-Dehydroshikimate + NADH + H+ (R06847, EC 1.1.1.282). Catalysed by quinate/shikimate dehydrogenase: IA1_06705.
  Pyridoxal phosphate <=> Pyridoxamine phosphate. Pyridoxamine phosphate + H2O + Oxygen <=> Pyridoxal phosphate + Ammonia + Hydrogen peroxide (R00277, EC 1.4.3.5). Catalysed by pyridoxamine 5'-phosphate oxidase: IA1_07145.
  Pyridoxamine phosphate <=> Pyridoxamine. ATP + Pyridoxamine <=> ADP + Pyridoxamine phosphate (R02493, EC 2.7.1.35). Catalysed by pyridoxine kinase: IA1_07155, pdxK.
  D-Glucono-1,5-lactone <=> D-Glucose. D-Glucose + Ubiquinone <=> D-Glucono-1,5-lactone + Ubiquinol (R06620, EC 1.1.5.2). Catalysed by quinoprotein glucose dehydrogenase: IA1_00900.
  D-Gluconic acid <=> 6-Phospho-D-gluconate. ATP + D-Gluconic acid <=> ADP + 6-Phospho-D-gluconate (R01737, EC 2.7.1.12). Catalysed by gluconokinase: gntK (IA1_17170), idnK (IA1_21855).
  2-Dehydro-3-deoxy-D-gluconate <=> (4S)-4,6-Dihydroxy-2,5-dioxohexanoate. 2-Dehydro-3-deoxy-D-gluconate + NAD+ <=> (4S)-4,6-Dihydroxy-2,5-dioxohexanoate + NADH + H+ (R01542, EC 1.1.1.127). Catalysed by 2-dehydro-3-deoxy-D-gluconate 5-dehydrogenase: IA1_14530.

The pathway described above: Metabolic pathways - Salmonella enterica subsp. enterica serovar Thompson
KEGG pathway sene01100
